AGORA 1.03 Candidatus Nitrososphaera gargensis Ga9.2: Urea cycle
Organism: Candidatus Nitrososphaera gargensis Ga9.2
4 reactions and 3 genes.

- 2-acetamido-5-oxopentanoate + NADP+ + phosphate <=> N-acetyl-L-gamma-glutamyl phosphate(3-) + H+ + NADPH in the cytosol. N-acetyl-g-glutamyl-phosphate reductase (EC 1.2.1.38), encoded by g.238840.CDS.2173.
- L-Glutamate 5-semialdehyde => 1-Pyrroline-5-carboxylate + H2O + H+ in the cytosol. L-Glutamate 5-Semialdehyde Dehydratase (Spontaneous), encoded by unknown gene.
- Carbamoyl phosphate + Ornithine <=> L-citrulline + H+ + phosphate in the cytosol. ornithine carbamoyltransferase (EC 2.1.3.3), encoded by g.238840.CDS.2498.
- H+ + Ornithine => CO2 + Putrescine in the cytosol. Ornithine Decarboxylase (EC 4.1.1.17), encoded by g.238840.CDS.3310.